Galactose metabolism in an organism or community that the file does not name
Subsystem of MegaModel for ASV00008 from 14 GCFs (ModelSEED/ProjectNotebooks), a genome-scale metabolic model of an organism or community that the file does not name. It holds 6 reactions and 15 genes.
The model file names no subsystems; reactions are grouped by the subsystem or pathway that their identifiers have in BiGG, VMH, KEGG or MetaCyc, so a group may be only a fragment of its pathway.

- Lactose 6-phosphate + H2O <=> 6-Phospho-D-galactose + beta D-glucose in the cytosol. 6-phospho-beta-galactosidase (EC 3.2.1.85), encoded by HMPREF5175_RS05960 or WP_003647652.1 or HMPREF5175_RS00275 or WP_003647787.1.
- 6-Phospho-D-galactose <=> D-Tagatose 6-phosphate in the cytosol. galactose-6-phosphate isomerase (EC 5.3.1.26), encoded by HMPREF5175_RS00225 or HMPREF5175_RS00230.
- D-Glucose 1-phosphate + H+ + UTP <=> UDPglucose + Diphosphate in the cytosol. UTP-Glucose-1-Phosphate Uridylyltransferase (EC 2.7.7.9), encoded by HMPREF5175_RS00660 or WP_003649175.1.
- Raffinose + H2O => Sucrose + D-Galactose in the cytosol. Raffinose galactohydrolase (EC 3.2.1.22), encoded by WP_035425067.1 or HMPREF5175_RS06485.
- D-Galactose + ATP => D-galactopyranose 1-phosphate + ADP + H+ in the cytosol. Galactokinase (EC 2.7.1.6), encoded by WP_003646999.1 or HMPREF5175_RS04090.
- D-galactopyranose 1-phosphate + H+ + UTP <=> UDP-D-galactose(2-) + Diphosphate in the cytosol. Galactose-1-Phosphate Uridylyltransferase (EC 2.7.7.10, 2.7.7.64), encoded by WP_035424876.1 or HMPREF5175_RS08440 or HMPREF5175_RS04085.

Genes: HMPREF5175_RS05960, WP_003647652.1, HMPREF5175_RS00275, WP_003647787.1, HMPREF5175_RS00225, HMPREF5175_RS00230, WP_003646999.1, HMPREF5175_RS04090, WP_035424876.1, HMPREF5175_RS08440, HMPREF5175_RS04085, HMPREF5175_RS00660, WP_003649175.1, WP_035425067.1, HMPREF5175_RS06485